One subsystem of Enterobacter-Hormaechei (paromita98/RECONSTRUCTION-OF-GENOME-SCALE-METABOLIC-MODEL), a genome-scale metabolic model of Enterobacter hormaechei: 42 reactions and 14 genes.

1. 2,5-dioxopentanoate:NADP+ 5-oxidoreductase, EC 1.2.1.26
   H2O + NADP + 2,5-Dioxopentanoate <=> 2 H+ + 2-Oxoglutarate + NADPH  (cytosol)
   Genes: NZ_CP035385_1_1187028_1185559 or NZ_CP035385_1_2208877_2210373 or NZ_CP035385_1_2261572_2263008 or NZ_CP035385_1_2338195_2339535 or NZ_CP035385_1_2487326_2485905 or NZ_CP035385_1_3870163_3868730 or NZ_CP035385_1_4301117_4299681 or NZ_CP035385_1_4646031_4644496 or NZ_CP035385_1_571692_573056 or NZ_CP035385_1_590638_589175

2. Acetaldehyde:NAD+ oxidoreductase, EC 1.2.1.5
   H2O + NAD + Acetaldehyde => 2 H+ + NADH + Acetate  (cytosol)
   Genes: NZ_CP035385_1_1187031_1185580 or NZ_CP035385_1_2208877_2210373 or NZ_CP035385_1_2261572_2263008 or NZ_CP035385_1_2338195_2339535 or NZ_CP035385_1_2487353_2485905 or NZ_CP035385_1_3870163_3868730 or NZ_CP035385_1_4301117_4299681 or NZ_CP035385_1_4646031_4644496 or NZ_CP035385_1_571692_573056 or NZ_CP035385_1_590638_589175

3. 3-aminopropanal:NAD+ oxidoreductase, EC 1.2.1.19, 1.5.1.35
   2 H+ + NADH + beta-Alanine <=> H2O + NAD + 3-Aminopropanal  (cytosol)
   Genes: NZ_CP035385_1_1187031_1185580 or NZ_CP035385_1_2208877_2210373 or NZ_CP035385_1_2261572_2263008 or NZ_CP035385_1_2487353_2485905 or NZ_CP035385_1_3870163_3868730 or NZ_CP035385_1_4301117_4299681 or NZ_CP035385_1_4646031_4644496 or NZ_CP035385_1_571692_573056 or NZ_CP035385_1_590638_589175

4. D-Glyceraldehyde:NAD+ oxidoreductase, EC 1.2.1.3, 1.1.1.70
   H2O + NAD + D-Glyceraldehyde => 2 H+ + NADH + Glycerate  (cytosol)
   Genes: NZ_CP035385_1_1187028_1185559 or NZ_CP035385_1_2208877_2210373 or NZ_CP035385_1_2261572_2263008 or NZ_CP035385_1_2487326_2485905 or NZ_CP035385_1_3870163_3868730 or NZ_CP035385_1_4301117_4299681 or NZ_CP035385_1_4646031_4644496 or NZ_CP035385_1_571692_573056 or NZ_CP035385_1_590638_589175

5. 4-Aminobutyraldehyde:NAD+ oxidoreductase, EC 1.2.1.3, 1.1.1.70
   H2O + NADP + 4-Aminobutanal => 2 H+ + NADPH + GABA  (cytosol)
   Genes: NZ_CP035385_1_1187028_1185559 or NZ_CP035385_1_2208877_2210373 or NZ_CP035385_1_2261572_2263008 or NZ_CP035385_1_2487326_2485905 or NZ_CP035385_1_3870163_3868730 or NZ_CP035385_1_4301117_4299681 or NZ_CP035385_1_4646031_4644496 or NZ_CP035385_1_571692_573056 or NZ_CP035385_1_590638_589175

6. Tryptamine:oxygen oxidoreductase(deaminating)(flavin-containing), EC 1.4.3.21, 1.4.3.4, 1.4.3.9
   H2O + O2 + Tryptamine => H2O2 + NH3 + Indoleacetaldehyde  (cytosol)
   Genes: NZ_CP035385_1_2216473_2214236

7. Indole-3-acetaldehyde:NAD+ oxidoreductase, EC 1.2.1.3, 1.1.1.70
   H2O + NAD + Indoleacetaldehyde <=> 2 H+ + NADH + Indoleacetate  (cytosol)
   Genes: NZ_CP035385_1_1187028_1185559 or NZ_CP035385_1_2208877_2210373 or NZ_CP035385_1_2261572_2263008 or NZ_CP035385_1_2487326_2485905 or NZ_CP035385_1_3870163_3868730 or NZ_CP035385_1_4301117_4299681 or NZ_CP035385_1_4646031_4644496 or NZ_CP035385_1_571692_573056 or NZ_CP035385_1_590638_589175

8. indole-3-ethanol:NADP+ oxidoreductase, EC 1.1.1.2, 1.1.1.191
   NADP + Tryptophol <=> H+ + NADPH + Indoleacetaldehyde  (cytosol)

9. Tyramine:oxygen oxidoreductase(deaminating)(flavin-containing), EC 1.4.3.21, 1.4.3.4, 1.4.3.9
   H2O + O2 + Tyramine => H2O2 + NH3 + 4-Hydroxyphenylacetaldehyde  (cytosol)
   Genes: NZ_CP035385_1_2216473_2214236

10. Aminoacetone:oxygen oxidoreductase(deaminating)(flavin-containing), EC 1.4.3.21, 1.4.3.4, 1.4.3.9
   H2O + O2 + Aminoacetone => H2O2 + NH3 + 2-Oxopropanal  (cytosol)
   Genes: NZ_CP035385_1_2216473_2214236

11. 4-[(1R)-2-Amino-1-hydroxyethyl]-1,2-benzenediol:oxygen oxidoreductase(deaminating)(flavin-containing), EC 1.4.3.21, 1.4.3.4, 1.4.3.9
   H2O + O2 + Arterenol => H2O2 + NH3 + 3,4-Dihydroxymandelaldehyde  (cytosol)
   Genes: NZ_CP035385_1_2216473_2214236

12. 3,4-Dihydroxymandelaldehyde:NAD+ oxidoreductase, EC 1.2.1.5
   H2O + NAD + 3,4-Dihydroxymandelaldehyde <=> 2 H+ + NADH + Dihydroxymandelic acid  (cytosol)
   Genes: NZ_CP035385_1_1187031_1185580 or NZ_CP035385_1_2208877_2210373 or NZ_CP035385_1_2261572_2263008 or NZ_CP035385_1_2338195_2339535 or NZ_CP035385_1_2487353_2485905 or NZ_CP035385_1_3870163_3868730 or NZ_CP035385_1_4301117_4299681 or NZ_CP035385_1_4646031_4644496 or NZ_CP035385_1_571692_573056 or NZ_CP035385_1_590638_589175

13. 4-aminobutanal:NAD+ 1-oxidoreductase, EC 1.2.1.19, 1.5.1.35
   H2O + NAD + 4-Aminobutanal => 2 H+ + NADH + GABA  (cytosol)
   Genes: NZ_CP035385_1_1187028_1185559 or NZ_CP035385_1_2208877_2210373 or NZ_CP035385_1_2261572_2263008 or NZ_CP035385_1_2487326_2485905 or NZ_CP035385_1_3870163_3868730 or NZ_CP035385_1_4301117_4299681 or NZ_CP035385_1_4646031_4644496 or NZ_CP035385_1_571692_573056 or NZ_CP035385_1_590638_589175

14. Phenethylamine:oxygen oxidoreductase (deaminating), EC 1.4.3.21, 1.4.3.4, 1.4.3.9
   H2O + O2 + Phenethylamine => H2O2 + NH3 + alpha-Tolualdehyde  (cytosol)
   Genes: NZ_CP035385_1_2216473_2214236

15. 5-Hydroxytryptamine:oxygen oxidoreductase(deaminating)(flavin-containing), EC 1.4.3.21, 1.4.3.4, 1.4.3.9
   H2O + O2 + Serotonin => H2O2 + NH3 + 5-Hydroxyindoleacetaldehyde  (cytosol)
   Genes: NZ_CP035385_1_2216473_2214236

16. 5-Hydroxyindoleacetaldehyde:NAD+ oxidoreductase, EC 1.2.1.3, 1.1.1.70
   H2O + NAD + 5-Hydroxyindoleacetaldehyde <=> 2 H+ + NADH + 5-Hydroxyindoleacetate  (cytosol)
   Genes: NZ_CP035385_1_1187028_1185559 or NZ_CP035385_1_2208877_2210373 or NZ_CP035385_1_2261572_2263008 or NZ_CP035385_1_2487326_2485905 or NZ_CP035385_1_3870163_3868730 or NZ_CP035385_1_4301117_4299681 or NZ_CP035385_1_4646031_4644496 or NZ_CP035385_1_571692_573056 or NZ_CP035385_1_590638_589175

17. 4-[(1R)-1-Hydroxy-2-(methylamino)ethyl]-1,2-benzenediol:oxygen oxidoreductase(deaminating)(flavin-containing), EC 1.4.3.21, 1.4.3.4, 1.4.3.9
   H2O + O2 + L-Adrenaline => H2O2 + 3,4-Dihydroxymandelaldehyde + Methanamine  (cytosol)
   Genes: NZ_CP035385_1_2216473_2214236

18. 2-Propyn-1-al:NAD+ oxidoreductase, EC 1.2.1.3, 1.1.1.70
   H2O + NAD + 2-Propyn-1-al <=> 2 H+ + NADH + Propynoate  (cytosol)
   Genes: NZ_CP035385_1_1187028_1185559 or NZ_CP035385_1_2208877_2210373 or NZ_CP035385_1_2261572_2263008 or NZ_CP035385_1_2487326_2485905 or NZ_CP035385_1_3870163_3868730 or NZ_CP035385_1_4301117_4299681 or NZ_CP035385_1_4646031_4644496 or NZ_CP035385_1_571692_573056 or NZ_CP035385_1_590638_589175

19. D-Glucuronolactone:NAD+ oxidoreductase, EC 1.2.1.3, 1.1.1.70
   2 H2O + NAD + Glucurone => 3 H+ + NADH + D-Glucarate  (cytosol)
   Genes: NZ_CP035385_1_1187028_1185559 or NZ_CP035385_1_2208877_2210373 or NZ_CP035385_1_2261572_2263008 or NZ_CP035385_1_2487326_2485905 or NZ_CP035385_1_3870163_3868730 or NZ_CP035385_1_4301117_4299681 or NZ_CP035385_1_4646031_4644496 or NZ_CP035385_1_571692_573056 or NZ_CP035385_1_590638_589175

20. 4-Trimethylammoniobutanal:NAD+ 1-oxidoreductase, EC 1.2.1.47
   H2O + NAD + 4-Trimethylammoniobutanal <=> 2 H+ + NADH + gamma-butyrobetaine  (cytosol)
   Genes: NZ_CP035385_1_1187028_1185559 or NZ_CP035385_1_2208877_2210373 or NZ_CP035385_1_2261572_2263008 or NZ_CP035385_1_2487326_2485905 or NZ_CP035385_1_3870163_3868730 or NZ_CP035385_1_4301117_4299681 or NZ_CP035385_1_4646031_4644496 or NZ_CP035385_1_571692_573056 or NZ_CP035385_1_590638_589175

21. (S)-Methylmalonate semialdehyde:NAD+ oxidoreductase, EC 1.2.1.3, 1.1.1.70
   H2O + NAD + 3-Oxo-2-methylpropanoate <=> 2 H+ + NADH + Methylmalonate  (cytosol)
   Genes: NZ_CP035385_1_1187028_1185559 or NZ_CP035385_1_2208877_2210373 or NZ_CP035385_1_2261572_2263008 or NZ_CP035385_1_2487326_2485905 or NZ_CP035385_1_3870163_3868730 or NZ_CP035385_1_4301117_4299681 or NZ_CP035385_1_4646031_4644496 or NZ_CP035385_1_571692_573056 or NZ_CP035385_1_590638_589175

22. N-Acetylputrescine:oxygen oxidoreductase(deaminating)(flavin-containing), EC 1.4.3.21, 1.4.3.4, 1.4.3.9
   H2O + O2 + N-Acetylputrescine => H2O2 + NH3 + N4-Acetylaminobutanal  (cytosol)
   Genes: NZ_CP035385_1_2216473_2214236

23. N4-Acetylaminobutanal:NAD+ oxidoreductase, EC 1.2.1.3, 1.1.1.70
   H2O + NAD + N4-Acetylaminobutanal <=> 2 H+ + NADH + 4-Acetamidobutanoate  (cytosol)
   Genes: NZ_CP035385_1_1187028_1185559 or NZ_CP035385_1_2208877_2210373 or NZ_CP035385_1_2261572_2263008 or NZ_CP035385_1_2487326_2485905 or NZ_CP035385_1_3870163_3868730 or NZ_CP035385_1_4301117_4299681 or NZ_CP035385_1_4646031_4644496 or NZ_CP035385_1_571692_573056 or NZ_CP035385_1_590638_589175

24. Imidazole acetaldehyde:NAD+ oxidoreductase, EC 1.2.1.3, 1.1.1.70
   H2O + NAD + Imidazole acetaldehyde <=> 2 H+ + NADH + 4-Imidazoleacetate  (cytosol)
   Genes: NZ_CP035385_1_1187028_1185559 or NZ_CP035385_1_2208877_2210373 or NZ_CP035385_1_2261572_2263008 or NZ_CP035385_1_2487326_2485905 or NZ_CP035385_1_3870163_3868730 or NZ_CP035385_1_4301117_4299681 or NZ_CP035385_1_4646031_4644496 or NZ_CP035385_1_571692_573056 or NZ_CP035385_1_590638_589175

25. 4-(2-Aminoethyl)-1,2-benzenediol:oxygen oxidoreductase(deaminating)(flavin-containing), EC 1.4.3.21, 1.4.3.4, 1.4.3.9
   H2O + O2 + Dopamine => H2O2 + NH3 + Protocatechuatealdehyde  (cytosol)
   Genes: NZ_CP035385_1_2216473_2214236

26. 3,4-Dihydroxyphenylacetaldehyde:NAD+ oxidoreductase, EC 1.2.1.29
   H2O + NAD + Protocatechuatealdehyde <=> 2 H+ + NADH + Homoprotocatechuate  (cytosol)
   Genes: NZ_CP035385_1_1187031_1185580 or NZ_CP035385_1_2208877_2210373 or NZ_CP035385_1_2261572_2263008 or NZ_CP035385_1_2338195_2339535 or NZ_CP035385_1_2487353_2485905 or NZ_CP035385_1_3870163_3868730 or NZ_CP035385_1_4301126_4299681 or NZ_CP035385_1_4646031_4644496 or NZ_CP035385_1_571692_573056 or NZ_CP035385_1_590638_589175

27. 3alpha,7alpha-Dihydroxy-5beta-cholestan-26-al:NAD+ oxidoreductase, EC 1.2.1.3, 1.1.1.70
   H2O + NAD + 3alpha,7alpha-Dihydroxy-5beta-cholestan-26-al <=> 2 H+ + NADH + 3alpha,7alpha-Dihydroxy-5beta-cholestanate  (cytosol)
   Genes: NZ_CP035385_1_1187028_1185559 or NZ_CP035385_1_2208877_2210373 or NZ_CP035385_1_2261572_2263008 or NZ_CP035385_1_2487326_2485905 or NZ_CP035385_1_3870163_3868730 or NZ_CP035385_1_4301117_4299681 or NZ_CP035385_1_4646031_4644496 or NZ_CP035385_1_571692_573056 or NZ_CP035385_1_590638_589175

28. N-Methylhistamine:oxygen oxidoreductase (deaminating) (copper-containing), EC 1.4.3.21, 1.4.3.4, 1.4.3.9
   H2O + O2 + 3-Methylhistamine => H2O2 + NH3 + Methylimidazoleacetaldehyde  (cytosol)
   Genes: NZ_CP035385_1_2216473_2214236

29. 3-Methoxytyramine:oxygen oxidoreductase (deaminating) (copper-containing), EC 1.4.3.21, 1.4.3.4, 1.4.3.9
   H2O + O2 + 3-Methoxytyramine => H2O2 + NH3 + 3-Methoxy-4-hydroxyphenylacetaldehyde  (cytosol)
   Genes: NZ_CP035385_1_2216473_2214236

30. L-Normetanephrine:oxygen oxidoreductase (deaminating) (copper-containing), EC 1.4.3.21, 1.4.3.4, 1.4.3.9
   H2O + O2 + L-Normetanephrine => H2O2 + NH3 + 3-Methoxy-4-hydroxyphenylglycolaldehyde  (cytosol)
   Genes: NZ_CP035385_1_2216473_2214236

31. 3-Methoxy-4-hydroxyphenylglycolaldehyde:NAD+ oxidoreductase, EC 1.2.1.5
   H2O + NAD + 3-Methoxy-4-hydroxyphenylglycolaldehyde <=> 2 H+ + NADH + Vanillylmandelic acid  (cytosol)
   Genes: NZ_CP035385_1_1187031_1185580 or NZ_CP035385_1_2208877_2210373 or NZ_CP035385_1_2261572_2263008 or NZ_CP035385_1_2338195_2339535 or NZ_CP035385_1_2487353_2485905 or NZ_CP035385_1_3870163_3868730 or NZ_CP035385_1_4301117_4299681 or NZ_CP035385_1_4646031_4644496 or NZ_CP035385_1_571692_573056 or NZ_CP035385_1_590638_589175

32. L-Metanephrine:oxygen oxidoreductase (deaminating) (flavin-containing), EC 1.4.3.21, 1.4.3.4, 1.4.3.9
   H2O + O2 + L-Metanephrine => H2O2 + Methanamine + 3-Methoxy-4-hydroxyphenylglycolaldehyde  (cytosol)
   Genes: NZ_CP035385_1_2216473_2214236

33. 3-Hydroxykynurenamine:oxygen oxidoreductase(deaminating)(flavin-containing), EC 1.4.3.21, 1.4.3.4, 1.4.3.9
   O2 + 3-Hydroxykynurenamine => H2O2 + NH3 + Quinoline-4,8-diol  (cytosol)
   Genes: NZ_CP035385_1_2216473_2214236

34. 5-Hydroxykynurenamine:oxygen oxidoreductase(deaminating)(flavin-containing), EC 1.4.3.21, 1.4.3.4, 1.4.3.9
   O2 + 5-Hydroxykynurenamine => H2O2 + NH3 + Quinoline-4,6-diol  (cytosol)
   Genes: NZ_CP035385_1_2216473_2214236

35. Chloroacetaldehyde:NAD+ oxidoreductase, EC 1.2.1.3, 1.1.1.70
   H2O + NAD + 2-Chloroethanal <=> 2 H+ + NADH + Chloroacetic acid  (cytosol)
   Genes: NZ_CP035385_1_1187028_1185559 or NZ_CP035385_1_2208877_2210373 or NZ_CP035385_1_2261572_2263008 or NZ_CP035385_1_2487326_2485905 or NZ_CP035385_1_3870163_3868730 or NZ_CP035385_1_4301117_4299681 or NZ_CP035385_1_4646031_4644496 or NZ_CP035385_1_571692_573056 or NZ_CP035385_1_590638_589175

36. Aldehyde:NAD+ oxidoreductase, EC 1.2.1.3, 1.1.1.70
   H2O + NAD + Perillaldehyde <=> 2 H+ + NADH + Perillic acid  (cytosol)
   Genes: NZ_CP035385_1_1187028_1185559 or NZ_CP035385_1_2208877_2210373 or NZ_CP035385_1_2261572_2263008 or NZ_CP035385_1_2487326_2485905 or NZ_CP035385_1_3870163_3868730 or NZ_CP035385_1_4301117_4299681 or NZ_CP035385_1_4646031_4644496 or NZ_CP035385_1_571692_573056 or NZ_CP035385_1_590638_589175

37. 1-octanal dehydrogenase (NAD+), EC 1.2.1.3, 1.1.1.70
   H2O + NAD + octanal <=> 2 H+ + NADH + octanoate  (cytosol)
   Genes: NZ_CP035385_1_1187028_1185559 or NZ_CP035385_1_2208877_2210373 or NZ_CP035385_1_2261572_2263008 or NZ_CP035385_1_2487326_2485905 or NZ_CP035385_1_3870163_3868730 or NZ_CP035385_1_4301117_4299681 or NZ_CP035385_1_4646031_4644496 or NZ_CP035385_1_571692_573056 or NZ_CP035385_1_590638_589175

38. fatty aldehyde dehydrogenase, EC 1.2.1.3, 1.1.1.70
   H2O + NAD + 1-Octanal <=> 2 H+ + NADH + octanoate  (cytosol)
   Genes: NZ_CP035385_1_1187028_1185559 or NZ_CP035385_1_2208877_2210373 or NZ_CP035385_1_2261572_2263008 or NZ_CP035385_1_2487326_2485905 or NZ_CP035385_1_3870163_3868730 or NZ_CP035385_1_4301117_4299681 or NZ_CP035385_1_4646031_4644496 or NZ_CP035385_1_571692_573056 or NZ_CP035385_1_590638_589175

39. didemethylcitalopram:oxygen oxidoreductase(deaminating)(flavin-containing), EC 1.4.3.21, 1.4.3.4, 1.4.3.9
   H2O + O2 + Didemethylcitalopram => H2O2 + NH3 + Citalopram aldehyde  (cytosol)
   Genes: NZ_CP035385_1_2216473_2214236

40. Citalopram:oxygen oxidoreductase(deaminating)(flavin-containing), EC 1.4.3.21, 1.4.3.4, 1.4.3.9
   H2O + O2 + Citalopram => H2O2 + Citalopram aldehyde + (CH3)2NH  (cytosol)
   Genes: NZ_CP035385_1_2216473_2214236

41. Demethylcitalopram:oxygen oxidoreductase(deaminating)(flavin-containing), EC 1.4.3.21, 1.4.3.4, 1.4.3.9
   H2O + O2 + Demethylcitalopram => H2O2 + Methanamine + Citalopram aldehyde  (cytosol)
   Genes: NZ_CP035385_1_2216473_2214236

42. 3-Butyn-1-al:NAD+ oxidoreductase, EC 1.2.1.3, 1.1.1.70
   H2O + NAD + 3-Butyn-1-al <=> 2 H+ + NADH + 3-Butynoate  (cytosol)
   Genes: NZ_CP035385_1_1187028_1185559 or NZ_CP035385_1_2208877_2210373 or NZ_CP035385_1_2261572_2263008 or NZ_CP035385_1_2487326_2485905 or NZ_CP035385_1_3870163_3868730 or NZ_CP035385_1_4301117_4299681 or NZ_CP035385_1_4646031_4644496 or NZ_CP035385_1_571692_573056 or NZ_CP035385_1_590638_589175

Genes: NZ_CP035385_1_1187028_1185559, NZ_CP035385_1_2208877_2210373, NZ_CP035385_1_2261572_2263008, NZ_CP035385_1_2338195_2339535, NZ_CP035385_1_2487326_2485905, NZ_CP035385_1_3870163_3868730, NZ_CP035385_1_4301117_4299681, NZ_CP035385_1_4646031_4644496, NZ_CP035385_1_571692_573056, NZ_CP035385_1_590638_589175, NZ_CP035385_1_1187031_1185580, NZ_CP035385_1_2487353_2485905, NZ_CP035385_1_2216473_2214236, NZ_CP035385_1_4301126_4299681

Subsystem: L-tryptophan degradation X (mammalian, via tryptamine)